One subsystem of 633701.0 (lanl/friendlyNets), a genome-scale metabolic model of Hoylesella saccharolytica: 3 reactions.
The model file names no subsystems; reactions are grouped by the subsystem or pathway that their identifiers have in BiGG, VMH, KEGG or MetaCyc, so a group may be only a fragment of its pathway.

1. rxn45899_c0
   L-Threonine → 2-Aminobut-2-enoate + H2O  (cytosol)

2. rxn47659_c0
   2-Aminobut-2-enoate → 2-iminiobutanoate  (cytosol)

3. rxn43798_c0, EC 3.5.99.10
   H2O + 2-iminiobutanoate → NH3 + 2-Oxobutyrate  (cytosol)

Subsystem: superpathway of branched chain amino acid biosynthesis